Glycolysis / Gluconeogenesis - Escherichia coli O17:K52:H18 UMN026 (ExPEC)
KEGG pathway eum00010
Organism: Escherichia coli O17:K52:H18 UMN026 (ExPEC) (Prokaryotes > Bacteria > Enterobacteria > Escherichia)
Projected from a reference pathway through KEGG orthologs, so not all of it need apply to this organism.
Class: Metabolism > Carbohydrate metabolism

Glycolysis is the process of converting glucose into pyruvate and generating small amounts of ATP (energy) and NADH (reducing power). It is a central pathway that produces important precursor metabolites: six-carbon compounds of glucose-6P and fructose-6P and three-carbon compounds of glycerone-P, glyceraldehyde-3P, glycerate-3P, phosphoenolpyruvate, and pyruvate. Acetyl-CoA, another important precursor metabolite, is produced by oxidative decarboxylation of pyruvate. When the enzyme genes of this pathway are examined in completely sequenced genomes, the reaction steps of three-carbon compounds from glycerone-P to pyruvate form a conserved core module, which is found in almost all organisms and which sometimes contains operon structures in bacterial genomes. Gluconeogenesis is a synthesis pathway of glucose from noncarbohydrate precursors. It is essentially a reversal of glycolysis with minor variations of alternative paths.

## Glycolysis (Embden-Meyerhof pathway), glucose => pyruvate (module M00001, complete in this genome)
(1) alpha-D-Glucose => alpha-D-Glucose 6-phosphate. ATP + alpha-D-Glucose <=> ADP + alpha-D-Glucose 6-phosphate (R01786, EC 2.7.1.2). Catalysed by glucokinase: glk (ECUMN_2718).
(2) alpha-D-Glucose 6-phosphate <=> D-Fructose 6-phosphate (R13199, EC 5.3.1.9). Catalysed by glucose-6-phosphate isomerase: pgi (ECUMN_4558); glucose-6-phosphate isomerase, archaeal: ECUMN_2965.
(3) D-Fructose 6-phosphate => D-Fructose 1,6-bisphosphate. ATP + D-Fructose 6-phosphate <=> ADP + D-Fructose 1,6-bisphosphate (R00756, EC 2.7.1.11). Catalysed by 6-phosphofructokinase 1: pfkA (ECUMN_4444); 6-phosphofructokinase 2: pfkB (ECUMN_2012).
(4) D-Fructose 1,6-bisphosphate <=> Glycerone phosphate + D-Glyceraldehyde 3-phosphate (R01068, EC 4.1.2.13). Catalysed by fructose-bisphosphate aldolase, class II: fbaA (ECUMN_3270); fructose-bisphosphate aldolase, class I: fbaB (ECUMN_2429).
(5) Glycerone phosphate <=> D-Glyceraldehyde 3-phosphate. D-Glyceraldehyde 3-phosphate <=> Glycerone phosphate (R01015, EC 5.3.1.1). Catalysed by triosephosphate isomerase (TIM): tpiA (ECUMN_4447).
(6) D-Glyceraldehyde 3-phosphate <=> 3-Phospho-D-glyceroyl phosphate. D-Glyceraldehyde 3-phosphate + Orthophosphate + NAD+ <=> 3-Phospho-D-glyceroyl phosphate + NADH + H+ (R01061, EC 1.2.1.12). Catalysed by glyceraldehyde 3-phosphate dehydrogenase (phosphorylating): gapC (ECUMN_1664), gapA (ECUMN_2068).
(7) 3-Phospho-D-glyceroyl phosphate <=> 3-Phospho-D-glycerate. ATP + 3-Phospho-D-glycerate <=> ADP + 3-Phospho-D-glyceroyl phosphate (R01512, EC 2.7.2.3). Catalysed by phosphoglycerate kinase: pgk (ECUMN_3271).
(8) 3-Phospho-D-glycerate <=> 2-Phospho-D-glycerate. 2-Phospho-D-glycerate <=> 3-Phospho-D-glycerate (R01518, EC 5.4.2.11, 5.4.2.12). Catalysed by 2,3-bisphosphoglycerate-dependent phosphoglycerate mutase: gpmA (ECUMN_0839); 2,3-bisphosphoglycerate-independent phosphoglycerate mutase: gpmI (ECUMN_4129); 2,3-bisphosphoglycerate-dependent phosphoglycerate mutase: ytjC (ECUMN_5026).
(9) 2-Phospho-D-glycerate <=> Phosphoenolpyruvate. 2-Phospho-D-glycerate <=> Phosphoenolpyruvate + H2O (R00658, EC 4.2.1.11). Catalysed by enolase 1/2/3: eno (ECUMN_3110).
(10) Phosphoenolpyruvate => Pyruvate. ATP + Pyruvate <=> ADP + Phosphoenolpyruvate (R00200, EC 2.7.1.40). Catalysed by pyruvate kinase: pykF (ECUMN_1965), pykA (ECUMN_2152).

## Gluconeogenesis, oxaloacetate => fructose-6P (module M00003, complete in this genome)
(1) Oxaloacetate => Phosphoenolpyruvate. ATP + Oxaloacetate <=> ADP + Phosphoenolpyruvate + CO2 (R00341, EC 4.1.1.49). Catalysed by phosphoenolpyruvate carboxykinase (ATP): pck (ECUMN_3862).
(2) Phosphoenolpyruvate <=> 2-Phospho-D-glycerate. Reaction R00658 (eno), as in step 9 of module M00001.
(3) 2-Phospho-D-glycerate <=> 3-Phospho-D-glycerate. Reaction R01518 (gpmA, gpmI, ytjC), as in step 8 of module M00001.
(4) 3-Phospho-D-glycerate <=> 3-Phospho-D-glyceroyl phosphate. Reaction R01512 (pgk), as in step 7 of module M00001.
(5) 3-Phospho-D-glyceroyl phosphate <=> D-Glyceraldehyde 3-phosphate. Reaction R01061 (gapC, gapA), as in step 6 of module M00001.
(6) D-Glyceraldehyde 3-phosphate <=> Glycerone phosphate. Reaction R01015 (tpiA), as in step 5 of module M00001.
(7) Glycerone phosphate + D-Glyceraldehyde 3-phosphate <=> D-Fructose 1,6-bisphosphate. Reaction R01068 (fbaA, fbaB), as in step 4 of module M00001.
(8) D-Fructose 1,6-bisphosphate => D-Fructose 6-phosphate. D-Fructose 1,6-bisphosphate + H2O <=> D-Fructose 6-phosphate + Orthophosphate (R00762, EC 3.1.3.11). Catalysed by fructose-1,6-bisphosphatase II: yggF (ECUMN_3280), glpX (ECUMN_4453); fructose-1,6-bisphosphatase I: fbp (ECUMN_4765).

## Pyruvate oxidation, pyruvate => acetyl-CoA (module M00307, complete in this genome)
(1) Pyruvate + Thiamin diphosphate => 2-(alpha-Hydroxyethyl)thiamine diphosphate. Pyruvate + Thiamin diphosphate <=> 2-(alpha-Hydroxyethyl)thiamine diphosphate + CO2 (R00014, EC 1.2.4.1). Catalysed by pyruvate dehydrogenase E1 component: aceE (ECUMN_0111).
(2) 2-(alpha-Hydroxyethyl)thiamine diphosphate + Enzyme N6-(lipoyl)lysine <=> [Dihydrolipoyllysine-residue acetyltransferase] S-acetyldihydrolipoyllysine + Thiamin diphosphate (R03270, EC 1.2.4.1). Catalysed by pyruvate dehydrogenase E1 component: aceE.
(3) [Dihydrolipoyllysine-residue acetyltransferase] S-acetyldihydrolipoyllysine <=> Acetyl-CoA + Enzyme N6-(dihydrolipoyl)lysine. Acetyl-CoA + Enzyme N6-(dihydrolipoyl)lysine <=> CoA + [Dihydrolipoyllysine-residue acetyltransferase] S-acetyldihydrolipoyllysine (R02569, EC 2.3.1.12). Catalysed by pyruvate dehydrogenase E2 component (dihydrolipoyllysine-residue acetyltransferase): aceF (ECUMN_0112).
* Alternative to steps 1-3: Pyruvate => Acetyl-CoA. Pyruvate + CoA + NAD+ <=> Acetyl-CoA + CO2 + NADH + H+ (R00209, EC 1.2.1.104). Catalysed by pyruvate dehydrogenase E1 component: aceE; dihydrolipoyl dehydrogenase: lpd (ECUMN_0113); pyruvate dehydrogenase E2 component (dihydrolipoyllysine-residue acetyltransferase): aceF. Alternatively: 2 Reduced ferredoxin + Acetyl-CoA + CO2 + 2 H+ <=> 2 Oxidized ferredoxin + Pyruvate + CoA (R01196, EC 1.2.7.1). Catalysed by pyruvate-ferredoxin/flavodoxin oxidoreductase: ydbK (ECUMN_1644). Alternatively: Pyruvate + CoA + Oxidized flavodoxin <=> Acetyl-CoA + CO2 + Reduced flavodoxin (R10866, EC 1.2.8.1). Catalysed by pyruvate-ferredoxin/flavodoxin oxidoreductase: ydbK.
(4) Enzyme N6-(dihydrolipoyl)lysine <=> Enzyme N6-(lipoyl)lysine. Enzyme N6-(dihydrolipoyl)lysine + NAD+ <=> Enzyme N6-(lipoyl)lysine + NADH + H+ (R07618, EC 1.8.1.4). Catalysed by dihydrolipoyl dehydrogenase: lpd.

## Further reactions
* alpha-D-Glucose <=> beta-D-Glucose (R01602, EC 5.1.3.3). Catalysed by aldose 1-epimerase: galM (ECUMN_0840).
* beta-D-Glucose => beta-D-Glucose 6-phosphate. ATP + beta-D-Glucose <=> ADP + beta-D-Glucose 6-phosphate (R01600, EC 2.7.1.2). Catalysed by glucokinase: glk.
* alpha-D-Glucose 6-phosphate <=> beta-D-Glucose 6-phosphate (R02739, EC 5.1.3.15, 5.3.1.9). Catalysed by glucose-6-phosphate 1-epimerase: yeaD (ECUMN_2069); glucose-6-phosphate isomerase: pgi; glucose-6-phosphate isomerase, archaeal: ECUMN_2965.
* alpha-D-Glucose 6-phosphate <=> beta-D-Fructose 6-phosphate (R02740, EC 5.3.1.9). Catalysed by glucose-6-phosphate isomerase: pgi; glucose-6-phosphate isomerase, archaeal: ECUMN_2965.
* Pyruvate <=> Phosphoenolpyruvate. ATP + Pyruvate + H2O <=> AMP + Phosphoenolpyruvate + Orthophosphate (R00199, EC 2.7.9.2). Catalysed by pyruvate, water dikinase: pps (ECUMN_1992).
* Acetate => Acetyl-CoA. ATP + Acetate + CoA <=> AMP + Diphosphate + Acetyl-CoA (R00235, EC 6.2.1.1). Catalysed by acetyl-CoA synthetase: acs (ECUMN_4605).
* Acetaldehyde <=> Acetate. Acetaldehyde + NADP+ + H2O <=> Acetate + NADPH + H+ (R00711, EC 1.2.1.-). Catalysed by aldehyde dehydrogenase: aldB (ECUMN_4103).
* Ethanol <=> Acetaldehyde. Ethanol + NADP+ <=> Acetaldehyde + NADPH + H+ (R00746, EC 1.1.1.2). Catalysed by alcohol/geraniol dehydrogenase (NADP+): yjgB (ECUMN_4801); alcohol dehydrogenase (NADP+): yahK (ECUMN_0368).
* Ethanol <=> Acetaldehyde. Ethanol + NAD+ <=> Acetaldehyde + NADH + H+ (R00754, EC 1.1.1.1). Catalysed by S-(hydroxymethyl)glutathione dehydrogenase / alcohol dehydrogenase: frmA (ECUMN_0399); alcohol dehydrogenase: eutG (ECUMN_2765); acetaldehyde dehydrogenase / alcohol dehydrogenase: adhE (ECUMN_1538); alcohol dehydrogenase, propanol-preferring: adhP (ECUMN_1733); alcohol dehydrogenase: yiaY (ECUMN_4104).
* D-Glucose 1-phosphate => alpha-D-Glucose. D-Glucose 1-phosphate + H2O <=> alpha-D-Glucose + Orthophosphate (R00947, EC 3.1.3.10). Catalysed by glucose-1-phosphatase: agp (ECUMN_1184); glucose-1-phosphatase: yihX (ECUMN_4412).
* D-Glucose 1-phosphate <=> alpha-D-Glucose 6-phosphate (R00959, EC 5.4.2.2). Catalysed by phosphoglucomutase: pgm (ECUMN_0774).
* D-Glucose => alpha-D-Glucose 6-phosphate. Protein N(pi)-phospho-L-histidine + D-Glucose <=> Protein histidine + alpha-D-Glucose 6-phosphate (R02738, EC 2.7.1.199). Catalysed by sugar PTS system EIIA component: crr (ECUMN_2739); glucose PTS system EIICB or EIICBA component: ptsG (ECUMN_1279); maltose/glucose PTS system EIICB component: malX (ECUMN_1911); glucose PTS system EIICBA or EIICB component: ptsG (ECUMN_2966).
* Salicin => Salicin 6-phosphate. Protein N(pi)-phospho-L-histidine + Salicin <=> Protein histidine + Salicin 6-phosphate (R04394, EC 2.7.1.-). Catalysed by beta-glucoside (arbutin/salicin/cellobiose) PTS system EIICB component: ascF (ECUMN_3037); sugar PTS system EIIA component: crr.
* Salicin 6-phosphate => beta-D-Glucose 6-phosphate. Salicin 6-phosphate + H2O <=> Salicyl alcohol + beta-D-Glucose 6-phosphate (R05134, EC 3.2.1.86). Catalysed by 6-phospho-beta-glucosidase: chbF (ECUMN_2023); 6-phospho-beta-glucosidase: ascB (ECUMN_3038), bglA (ECUMN_3243).
* Arbutin => Arbutin 6-phosphate. Protein N(pi)-phospho-L-histidine + Arbutin <=> Protein histidine + Arbutin 6-phosphate (R05132, EC 2.7.1.-). Catalysed by beta-glucoside (arbutin/salicin/cellobiose) PTS system EIICB component: ascF; sugar PTS system EIIA component: crr.
* Arbutin 6-phosphate => beta-D-Glucose 6-phosphate. Arbutin 6-phosphate + H2O <=> Hydroquinone + beta-D-Glucose 6-phosphate (R05133, EC 3.2.1.86). Catalysed by 6-phospho-beta-glucosidase: chbF; 6-phospho-beta-glucosidase: ascB, bglA.

## Compounds on the reference map, across all species
Pyruvate; Acetyl-CoA; D-Glucose; Acetate; Oxaloacetate; Thiamin diphosphate; Phosphoenolpyruvate; Acetaldehyde; D-Fructose 6-phosphate; D-Glucose 1-phosphate; Glycerone phosphate; D-Glyceraldehyde 3-phosphate; (S)-Lactate; 3-Phospho-D-glycerate; beta-D-Glucose; 3-Phospho-D-glyceroyl phosphate; alpha-D-Glucose; D-Fructose 1,6-bisphosphate; Ethanol; 2-Phospho-D-glycerate; alpha-D-Glucose 6-phosphate; 2,3-Bisphospho-D-glycerate; beta-D-Glucose 6-phosphate; Salicin; 2-(alpha-Hydroxyethyl)thiamine diphosphate; Arbutin; Arbutin 6-phosphate; Salicin 6-phosphate; Enzyme N6-(lipoyl)lysine; Enzyme N6-(dihydrolipoyl)lysine; [Dihydrolipoyllysine-residue acetyltransferase] S-acetyldihydrolipoyllysine

## Modules complete in this genome
* Glycolysis, core module involving three-carbon compounds (M00002)
* Gluconeogenesis, oxaloacetate => fructose-6P (M00003)
* Glycolysis (Embden-Meyerhof pathway), glucose => pyruvate (M00001)
* Pyruvate oxidation, pyruvate => acetyl-CoA (M00307)

## Related pathways
* Citrate cycle (TCA cycle); Pentose phosphate pathway; Starch and sucrose metabolism; Pyruvate metabolism; Propanoate metabolism; Carbon fixation by Calvin cycle
